A KEGG organism pathway
Organism: Mycobacterium tuberculosis RGTB423 (Prokaryotes > Bacteria > Actinomycetota > Mycobacterium)
Projected from a reference pathway through KEGG orthologs, so not all of it need apply to this organism.
Only part of this genome's gene assignments is listed here.

[Reactions]
- 2-Hydroxy-2,4-pentadienoate => 4-Hydroxy-2-oxopentanoate. 2-Hydroxy-2,4-pentadienoate + H2O <=> 4-Hydroxy-2-oxopentanoate (R02601, EC 4.2.1.80). Catalysed by 2-keto-4-pentenoate hydratase: MRGA423_22340.
- Acetaldehyde => Acetyl-CoA. Acetaldehyde + CoA + NAD+ <=> Acetyl-CoA + NADH + H+ (R00228, EC 1.2.1.10). Catalysed by acetaldehyde dehydrogenase: MRGA423_22335.

This pathway is Dioxin degradation - Mycobacterium tuberculosis RGTB423.
KEGG pathway mti00621
Class: Metabolism > Xenobiotics biodegradation and metabolism
